Carnobacterium_maltaromaticum_S47_bc42_testmultiplegenomes (TheMEMOLab/SalmonMicrobialGenomeAtlas_SMGA): Glyoxylate and dicarboxylate metabolism
Organism: Carnobacterium maltaromaticum
3 reactions and 2 genes.

- 2-phosphonatoglycolate(3-) + H2O -> glycolate + phosphate in the cytosol. Phosphoglycolate Phosphatase (EC 3.1.3.18), encoded by Carnobacterium_maltaromaticum_S47_bc42__testmultiplegenomes.RAST.CDS.346.
- 2-Hydroxy-3-oxopropanoate + H+ + NADH -> D-glycerate + NAD+ in the cytosol. tartronate semialdehyde reductase irreversible, encoded by Carnobacterium_maltaromaticum_S47_bc42__testmultiplegenomes.RAST.CDS.2688.
- 2-Hydroxy-3-oxopropanoate + H+ + NADPH <-> D-glycerate + NADP+ in the cytosol. tartronate semialdehyde reductase, NADP, encoded by Carnobacterium_maltaromaticum_S47_bc42__testmultiplegenomes.RAST.CDS.2688.

Genes: Carnobacterium_maltaromaticum_S47_bc42__testmultiplegenomes.RAST.CDS.346, Carnobacterium_maltaromaticum_S47_bc42__testmultiplegenomes.RAST.CDS.2688